Starch and sucrose metabolism in Burkholderia gladioli
Subsystem of Burkholderia.gladioli_2_model (LanCong07/maize), a genome-scale metabolic model of Burkholderia gladioli. It holds 5 reactions and 2 genes.
The model file names no subsystems; reactions are grouped by the subsystem or pathway that their identifiers have in BiGG, VMH, KEGG or MetaCyc, so a group may be only a fragment of its pathway.

1. RXN-12960 (MAK)
   ATP + Maltose <-> ADP + H+ + Alpha-maltose 1-phosphate  (cytosol)
   Genes: bin1_SPAdes_re_assembly_contigs_fa_4

2. Maltosyltransferase  4 units specific (MALTT)
   2 Alpha-maltose 1-phosphate -> Glycogen 4 units linear glucan + 2 Phosphate  (cytosol)

3. 1 4 alpha glucan branching enzyme  glyg4n   bglyg4n (GLBRAN3)
   Glycogen 4 units linear glucan -> Branching glycogen 4 units  (cytosol)

4. Glycogen debranching enzyme  bglyg4n   glyg4n (GLDBRAN3)
   Branching glycogen 4 units -> Glycogen 4 units linear glucan  (cytosol)
   Genes: bin1_SPAdes_re_assembly_contigs_fa_33

5. Isoamylase (ISOAML)
   Branching glycogen 4 units + H2O -> Maltotetraose  (cytosol)
   Genes: bin1_SPAdes_re_assembly_contigs_fa_33

Genes: bin1_SPAdes_re_assembly_contigs_fa_33, bin1_SPAdes_re_assembly_contigs_fa_4